GCA_036503815.1 (dienerlab/2026_strain_course): alpha-tomatine degradation
Organism: an organism or community that the file does not name
15 reactions and 3 genes.

1. cellobiose glucohydrolase (rxn00020_c0), EC 3.2.1.21
   H2O + CELB => 2 beta-D-Glucose  (cytosol)
   Genes: AP027764_1_1075 or AP027764_1_1664 or AP027764_1_866

2. cellobiose glucohydrolase (rxn00222_c0), EC 3.2.1.21
   H2O + CELB => 2 D-Glucose  (cytosol)
   Genes: AP027764_1_1075 or AP027764_1_1664 or AP027764_1_866

3. beta-glucosidase (methyl-alpha-D-glucoside) (rxn09978_c0), EC 3.2.1.21
   H2O + alpha-Methyl-D-glucoside <=> D-Glucose + Methanol  (cytosol)
   Genes: AP027764_1_1075 or AP027764_1_1664 or AP027764_1_866

4. beta-glucosidase (rxn09979_c0), EC 3.2.1.21
   H2O + beta-Methylglucoside <=> D-Glucose + Methanol  (cytosol)
   Genes: AP027764_1_1075 or AP027764_1_1664 or AP027764_1_866

5. beta-D-Glucosyl-2-coumarinate glucohydrolase (rxn03402_c0), EC 3.2.1.21
   H2O + beta-D-Glucosyl-2-coumarinate => D-Glucose + 2-Coumarinate  (cytosol)
   Genes: AP027764_1_1075 or AP027764_1_1664 or AP027764_1_866

6. D-Glucoside glucohydrolase (rxn06403_c0), EC 3.2.1.21
   H2O + D-Glucoside => D-Glucose + ROH  (cytosol)
   Genes: AP027764_1_1075 or AP027764_1_1664 or AP027764_1_866

7. Cyanoglycoside glucohydrolase (rxn06823_c0), EC 3.2.1.21
   H2O + Cyanoglycoside => D-Glucose + Cyanohydrin  (cytosol)
   Genes: AP027764_1_1075 or AP027764_1_1664 or AP027764_1_866

8. cellobiose glucohydrolase (rxn15007_c0), EC 3.2.1.21
   H2O + beta-Cellobiose => 2 beta-D-Glucose  (cytosol)
   Genes: AP027764_1_1075 or AP027764_1_1664 or AP027764_1_866

9. cellobiose glucohydrolase (rxn15033_c0), EC 3.2.1.21
   H2O + alpha-Cellobiose => 2 ALPHA-D-GLUCOSE  (cytosol)
   Genes: AP027764_1_1075 or AP027764_1_1664 or AP027764_1_866

10. Cyanoglycoside glucohydrolase (rxn15501_c0), EC 3.2.1.21
   H2O + Cyanoglycoside => beta-D-Glucose + Cyanohydrin  (cytosol)
   Genes: AP027764_1_1075 or AP027764_1_1664 or AP027764_1_866

11. Cyanoglycoside glucohydrolase (rxn15502_c0), EC 3.2.1.21
   H2O + Cyanoglycoside => Cyanohydrin + ALPHA-D-GLUCOSE  (cytosol)
   Genes: AP027764_1_1075 or AP027764_1_1664 or AP027764_1_866

12. beta-D-Glucosyl-2-coumarinate glucohydrolase (rxn15505_c0), EC 3.2.1.21
   H2O + beta-D-Glucosyl-2-coumarinate => beta-D-Glucose + 2-Coumarinate  (cytosol)
   Genes: AP027764_1_1075 or AP027764_1_1664 or AP027764_1_866

13. beta-D-Glucosyl-2-coumarinate glucohydrolase (rxn15506_c0), EC 3.2.1.21
   H2O + beta-D-Glucosyl-2-coumarinate => 2-Coumarinate + ALPHA-D-GLUCOSE  (cytosol)
   Genes: AP027764_1_1075 or AP027764_1_1664 or AP027764_1_866

14. 1,4-beta-D-Glucan glucohydrolase (rxn15575_c0), EC 3.2.1.21
   H2O + Cellulose => beta-D-Glucose  (cytosol)
   Genes: AP027764_1_1075 or AP027764_1_1664 or AP027764_1_866

15. Extracellular cellulose degradation (rxn90112_c0), EC 3.2.1.21
   499 H2O + Cellulose-e0 => 500 D-Glucose  (extracellular space)
   Genes: AP027764_1_1075 or AP027764_1_1664 or AP027764_1_866